One subsystem of EMBL GEMs Streptococcus equi subsp zooepidemicus H70, a genome-scale metabolic model of Streptococcus equi subsp zooepidemicus H70: 7 reactions and 1 gene.
The model file names no subsystems; reactions are grouped by the subsystem or pathway that their identifiers have in BiGG, VMH, KEGG or MetaCyc, so a group may be only a fragment of its pathway.

reaction | equation | compartment | EC | gene rule | PMID
1,4-alpha-D-glucan transport via diffusion (extracellular to periplasm) irreversible | 1,4-alpha-D-glucan [extracellular space] -> 1,4-alpha-D-glucan [periplasm] | several | 2.4.1.161 | - | -
4-hydroxybenzaldehyde transport via diffusion (extracellular to periplasm) | 4-Hydroxybenzaldehyde [extracellular space] <-> 4-Hydroxybenzaldehyde [periplasm] | several | - | - | -
Benzaldehyde transport via diffusion (Extra-organism to periplasm) | Benzaldehyde [periplasm] <-> Benzaldehyde [extracellular space] | several | - | - | -
Fe-enterobactin transport via ton system (extracellular) | Fe-enterobactin [extracellular space] + H+ [periplasm] -> H+ [cytosol] + Fe-enterobactin [periplasm] | several | - | - | -
4-hydroxyphenylacetate transport via diffusion (extracellular to periplasm) | 4-Hydroxyphenylacetate [extracellular space] <-> 4-Hydroxyphenylacetate [periplasm] | several | - | WP_012677548.1 | -
Salmochelin S4 Fe III transport via ton system extracellular | H+ [periplasm] + Salmochelin-S4-Fe-III [extracellular space] -> H+ [cytosol] + Salmochelin-S4-Fe-III [periplasm] | several | - | - | -
Uridine transport via diffusion (extracellular to periplasm) | Uridine [extracellular space] <-> Uridine [periplasm] | several | - | - | -

Subsystem: Transport, Outer Membrane